One subsystem of Path2Models BMID000000142618, a genome-scale metabolic model of Brachyspira pilosicoli P43/6/78: 4 reactions and 5 genes.
The model assigns no subsystems; reactions are grouped by the KEGG pathway of their KEGG reaction, so a group may be only a fragment of its pathway. Arrows are two-way because the pipeline did not curate directions.

reaction | equation | compartment | EC | gene rule | PMID
Acetyl-CoA:acetyl-CoA C-acetyltransferase | CoA + acetoacetyl-CoA(4-) <-> 2 acetyl-CoA(4-) | intracellular | 2.3.1.16, 2.3.1.9 | BPP43_07555 or BPP43_11975 | -
L-2-aminoadipate:2-oxoglutarate aminotransferase | 2-oxoglutarate + L-2-aminoadipate <-> 2-oxoadipate(2-) + L-glutamate | intracellular | 2.6.1.39 | BPP43_08270 | -
(S)-3-Hydroxybutanoyl-CoA:NAD+ oxidoreductase | H(+) + NADH(2-) + acetoacetyl-CoA(4-) <-> (S)-3-hydroxybutanoyl-CoA(4-) + NAD(+) | intracellular | 1.1.1.157, 1.1.1.211, 1.1.1.35 | BPP43_11635 | -
(S)-3-Hydroxybutanoyl-CoA hydro-lyase | H2O + crotonoyl-CoA(4-) <-> (S)-3-hydroxybutanoyl-CoA(4-) | intracellular | 4.2.1.-, 4.2.1.116, 4.2.1.17, 4.2.1.55 | BPP43_11630 | -

Subsystem: Lysine degradation